Lipopolysaccharide biosynthesis in Bacteroides ovatus
Subsystem of 28116.7 (emmamglass/PATHGENN), a genome-scale metabolic model of Bacteroides ovatus. It holds 17 reactions and 22 genes.
The model file names no subsystems; reactions are grouped by the subsystem or pathway that their identifiers have in BiGG, VMH, KEGG or MetaCyc, so a group may be only a fragment of its pathway.
Identifiers like boa:Bovatus_04911 are KEGG genes, often of other species, which seem to stand in for this genome's matching genes.

reaction | equation | compartment | EC | gene rule | PMID
rxn13947_c: sedoheptulose 7-phosphate isomerase | Sedoheptulose7-phosphate <-> D-Glycero-D-manno-heptose7-phosphate | cytosol | 5.3.1.28 | boa:Bovatus_04911 | -
rxn16611_c: D-glycero-alpha-D-manno-heptose 7-phosphate aldose-ketose-isomerase | Sedoheptulose7-phosphate <-> (5R)-5-[(1R)-1-hydroxy-2-(phosphonatooxy)ethyl]-alpha-D-lyxopyranose | cytosol | 5.3.1.28 | boa:Bovatus_04911 | -
rxn16612_c: ATP:D-glycero-alpha-D-manno-heptose 7-phosphate 1-phosphotransferase | (5R)-5-[(1R)-1-hydroxy-2-(phosphonatooxy)ethyl]-alpha-D-lyxopyranose + ATP <-> (5R)-5-[(1R)-1-hydroxy-2-(phosphonatooxy)ethyl]-1-O-phosphonato-alpha-D-lyxopyranose + ADP + H+ | cytosol | 2.7.1.168 | boa:Bovatus_04910 | -
rxn32365_c: 2-Dehydro-3-deoxy-D-octonate-8-phosphate | H2O + Phosphoenolpyruvate + D-Arabinose5-phosphate -> Phosphate + 3-Deoxy-D-manno-octulosonate8-phosphate | cytosol | 2.5.1.55, 4.1.2.16 | boa:Bovatus_04553 | -
rxn32076_c: 3-Deoxy-Manno-Octulosonate-8-Phosphatase | 3-Deoxy-D-manno-octulosonate8-phosphate + H2O -> Phosphate + KDO | cytosol | 3.1.3.45 | mint:C7M51_04024 or boa:Bovatus_01758 | -
rxn02405_c: CTP:3-deoxy-D-manno-octulosonate cytidylyltransferase | KDO + CTP -> CMP-KDO + PPi + H+ | cytosol | 2.7.7.38 | lyj:FKV23_08795 or boa:Bovatus_00876 | -
rxn03439_c: Cmp-3-Deoxy-D-Manno-Oct-2-Ulosonate:(Kdo)-Lipid Iva 3-Deoxy-D-Manno-Oct-2-Ulosonate Transferase | CMP-KDO + KDO-lipid IV(A) <-> kdo2-lipid iva + CMP + H+ | cytosol | 2.4.99.13 | hhl:Halha_2401 or boa:Bovatus_02814 | -
rxn20026_c: LAUROYLACYLTRAN-RXN | kdo2-lipid iva + Dodecanoyl-ACP <-> Lauroyl-KDO2-lipid IV(A) + ACP | cytosol | 2.3.1.-, 2.3.1.241 | boa:Bovatus_02222 or gpi:GPICK_15395 | -
rxn06848_c: Endotoxin Synthesis (myristoyl transferase) | kdo2-lipid a + ACP <-> Lauroyl-KDO2-lipid IV(A) + Myristoyl-ACP | cytosol | 2.3.1.- | btrh:F543_17070 | -
rxn06729_c: (R)-3-Hydroxytetradecanoly-[Acyl-Carrier-Protein]:Udp-N-Acetyl-Glucosamine 3-O-(3-Hydroxytetradecanoyl)Transferase | UDP-N-acetylglucosamine + H+ + HMA <-> UDP-3-O-(beta-hydroxymyristoyl)-N-acetylglucosamine + ACP | cytosol | 2.3.1.129 | boa:Bovatus_03455 or boa:Bovatus_04487 | -
rxn31098_c: LpxC deacetylase | H2O + UDP-3-O-(beta-hydroxymyristoyl)-N-acetylglucosamine <-> UDP-3-O-(beta-hydroxymyristoyl)-D-glucosamine + Acetate | cytosol | 3.5.1.108 | bxy:BXY_33070 | -
rxn06723_c: (3R)-3-Hydroxymyristoyl-[Acyl-Carrier Protein]:Udp-3-O-[(3R)-3-Hydroxymyristoyl]-Alpha-D-Glucosamine N-Acetyltransferase | UDP-2,3-bis(3-hydroxytetradecanoyl)glucosamine + ACP <-> UDP-3-O-(beta-hydroxymyristoyl)-D-glucosamine + HMA | cytosol | 2.3.1.191 | nue:C5F50_00755 or bxy:BXY_33080 | -
rxn03182_c: Cmp-3-Deoxy-D-Manno-Oct-2-Ulosonate:Lipid Iva 3-Deoxy-D-Manno-Oct-2-Ulosonate Transferase | Lipid IV(A) + CMP-KDO <-> KDO-lipid IV(A) + CMP + H+ | cytosol | 2.4.99.12 | hhl:Halha_2401 or boa:Bovatus_02814 | -
rxn21639_c: Atp:(Kdo)-Lipid Iva 3-Deoxy-Alpha-D-Manno-Oct-2-Ulopyranose 4-Phosphotransferase | KDO-lipid IV(A) + ATP <-> 4-O-Phospho-alpha-Kdo-(2->6)-lipid IVA + ADP + H+ | cytosol | 2.7.1.166 | pace:A6070_05095 | -
rxn20046_c: Udp-2,3-Diacylglucosamine Pyrophosphatase | H2O + UDP-2,3-bis(3-hydroxytetradecanoyl)glucosamine -> 2 H+ + UMP + Lipid X | cytosol | 3.6.1.54 | boa:Bovatus_03802 | -
rxn03159_c: Udp-2,3-Bis(3-Hydroxytetradecanoyl)Glucosamine:2,3-Bis-(3-Hydroxytetradecanoyl)-Alpha-D-Glucosaminyl-1-Phosphate 2,3-Bis(3-Hydroxytetradecanoyl)-Glucosaminyltransferase | UDP-2,3-bis(3-hydroxytetradecanoyl)glucosamine + Lipid X <-> Lipid A disaccharide + UDP | cytosol | 2.4.1.182 | bacc:BRDCF_p905 or boa:Bovatus_04288 | -
rxn27286_c: Lipid-A 4'-Kinase | ATP + Lipid A disaccharide <-> ADP + H+ + Lipid IV(A) | cytosol | 2.7.1.130 | boa:Bovatus_02450 | -